Organism: Rattus norvegicus
Category: Metabolic

Description:
A triglyceride (TG, triacylglycerol, TAG, or triacylglyceride) is an ester derived from glycerol and three fatty acids. Triglycerides are the main constituents of body fat in humans and other animals, as well as vegetable fat. They are also present in the blood to enable the bidirectional transference of adipose fat and blood glucose from the liver, and are a major component of human skin oils (Wikipedia). De novo biosynthesis of triglycerides is also known as the phosphatidic acid pathway, and it is mainly associated with the liver and adipose tissue. All membrane-localized enzymes are coloured dark green in the image. First, dihydroxyacetone phosphate (or glycerone phosphate) from glycolysis is used by the cytosolic enzyme glycerol-3-phosphate dehydrogenase [NAD(+)] to synthesize sn-glycerol 3-phosphate. Second, the mitochondrial outer membrane enzyme glycerol-3-phosphate acyltransferase esterifies an acyl-group to the sn-1 position of sn-glycerol 3-phosphate to form 1-acyl-sn-glycerol 3-phosphate (lysophosphatidic acid or LPA). The next three steps are localized to the endoplasmic reticulum membrane. The enzyme 1-acyl-sn-glycerol-3-phosphate acyltransferase converts LPA into phosphatidic acid (1,2-diacyl-sn-glycerol 3-phosphate) by esterifying an acyl-group to the sn-2 position of the glycerol backbone. Next, magnesium-dependent phosphatidate phosphatase catalyzes the conversion of phosphatidic acid into diacylglycerol. Last, the enzyme diacylglycerol O-acyltransferase synthesizes triacylglycerol from diacylglycerol and a fatty acyl-CoA.

Proteins:
Glycerol-3-phosphate dehydrogenase [NAD(+)] (Gpd1l, D3ZAP9); Glycerol-3-phosphate acyltransferase 2, mitochondrial (Gpat2, D3ZI76); 1-acylglycerol-3-phosphate O-acyltransferase 1; Lipin 2; Diacylglycerol O-acyltransferase 1 (Dgat1, Q9ERM3)

Metabolites:
Coenzyme A; DG(18:3(9Z,12Z,15Z)/20:1(11Z)/0:0); Dihydroxyacetone phosphate; Eicosatetraenoyl-CoA; Glycerol 3-phosphate; Gondoyl-CoA; Hydrogen Ion; LPA(18:3(9Z,12Z,15Z)/0:0); NAD; NADH; PA(18:3(9Z,12Z,15Z)/20:1(11Z)); Phosphate; TG(18:3(9Z,12Z,15Z)/20:1(11Z)/20:4(8Z,11Z,14Z,17Z)); Water; alpha-Linolenoyl-CoA

Steps:
1. NADH + Dihydroxyacetone phosphate + Hydrogen Ion => NAD + Glycerol 3-phosphate; enzyme: Glycerol-3-phosphate dehydrogenase [NAD(+)], cytoplasmic (Gpd1l)
2. alpha-Linolenoyl-CoA + Glycerol 3-phosphate => Coenzyme A + LPA(18:3(9Z,12Z,15Z)/0:0); enzyme: Glycerol-3-phosphate acyltransferase 2, mitochondrial (Gpat2)
3. Transport: LPA(18:3(9Z,12Z,15Z)/0:0) [Mitochondrial Outer Membrane] => LPA(18:3(9Z,12Z,15Z)/0:0) [Endoplasmic Reticulum Membrane]
4. Gondoyl-CoA + LPA(18:3(9Z,12Z,15Z)/0:0) => Coenzyme A + PA(18:3(9Z,12Z,15Z)/20:1(11Z)); enzyme: 1-acylglycerol-3-phosphate O-acyltransferase 1
5. PA(18:3(9Z,12Z,15Z)/20:1(11Z)) + Water => DG(18:3(9Z,12Z,15Z)/20:1(11Z)/0:0) + Phosphate; enzyme: Lipin 2
6. DG(18:3(9Z,12Z,15Z)/20:1(11Z)/0:0) + Eicosatetraenoyl-CoA => Coenzyme A + TG(18:3(9Z,12Z,15Z)/20:1(11Z)/20:4(8Z,11Z,14Z,17Z)); enzyme: Diacylglycerol O-acyltransferase (Dgat1)

Linked pathways:
Glycolysis via Dihydroxyacetone phosphate

Pathway: De Novo Triacylglycerol Biosynthesis TG(18:3(9Z,12Z,15Z)/20:1(11Z)/20:4(8Z,11Z,14Z,17Z)) (SMP0091154, PW092174)